Organism: Saccharomyces cerevisiae
Category: Metabolite Pathway / Metabolic

Description
The biosynthesis of cardiolipin (CL) begins in the endoplasmic reticulum. Glycerone phosphate interacts with an NADPH resulting in the release of NADP and glycerol 3-phosphate. Glycerol 3-phosphate reacts with glycerol-3-phosphate O-acyltransferase resulting in the release of 1-acyl-sn-glycerol 3-phosphate (lysophosphatidic acid or LysoPA). The resulting compound reacts with an acyl-CoA via lysophosphatidate acyltransferase, resulting in the release of a phosphatidic acid (PA or 1,2-diacyl-sn-glycerol 3-phosphate). Phosphatidic acid is transported to the mitochondrial outer membrane. Once in, it gets transported into the mitochondrial inner membrane. The phosphatidic acid reacts with cytidine triphosphate through a phosphatidate cytidyltransferase resulting in the release of a CDP-diacylglycerol (CDP-DG). The resulting compound reacts with a glycerol 3-phosphate through a CDP-diacylglycerol-glycerol-3-phosphate 3-phosphatidyltransferase resulting in the release of cytidine monophosphate and phosphatidylglycerophosphate (PGP). PGP reacts with phosphatidylglycerophosphatase GEP4 resulting in the release of phosphatidylglycerol (PG). PG reacts with a CDP-DG through a cardiolipin synthase resulting in the release of CL and cytidine monophosphate. Cardiolipin remodelling begins with the removal of an acyl chain to form 1-monolysocardiolipin (1-MLCL) via the lipase Cld1p. This is followed by the enzyme Taz1p transferring an acyl chain from a phospholipid (e.g. phosphatidylcholine) to reform cardiolipin.

Steps
1. Hydrogen Ion + Glycerone phosphate + NADPH => NADP + Glycerol 3-phosphate
2. (2E)-Hexadecenoyl-CoA + Glycerol 3-phosphate => Coenzyme A + 1-palmitoylglycerol 3-phosphate; enzyme: Glycerol-3-phosphate O-acyltransferase (GPT2, SCT1)
3. Palmityl-CoA + 1-palmitoylglycerol 3-phosphate => Coenzyme A + PA(10:0/10:0); enzyme: oleoyl-CoA: lysophosphatidate acyltransferase (LOA1, ALE1, TGL4, SLC1, TGL5)
4. Transport: PA(10:0/10:0) [Mitochondrial Outer Membrane] => PA(10:0/10:0) [Inner Membrane]; transporter: Ups1/Mdm35p heterodimer (UPS1, MDM35)
5. Transport: PA(10:0/10:0) [Endoplasmic Reticulum] => PA(10:0/10:0) [Mitochondrial Outer Membrane]; transporter: ERMES COMPLEX (MMM1, MDM12, MDM10, MDM34)
6. Cytidine triphosphate + Hydrogen Ion + PA(10:0/10:0) => CDP-DG(10:0/10:0) + Pyrophosphate; enzyme: Phosphatidate cytidylyltransferase (CDS1, TAM41); EC 2.7.7.41
7. CDP-DG(10:0/10:0) + Glycerol 3-phosphate => Cytidine monophosphate + PGP(10:0/10:0) + Hydrogen Ion; enzyme: CDP-diacylglycerol--glycerol-3-phosphate 3-phosphatidyltransferase (PGS1); EC 2.7.8.5
8. PGP(10:0/10:0) + Water => PG(10:0/10:0) + Phosphate; enzyme: Phosphatidylglycerophosphatase GEP4, mitochondrial (GEP4); EC 3.1.3.27
9. PG(10:0/10:0) + CDP-DG(22:0/26:1(9Z)) => Cytidine monophosphate + Hydrogen Ion + CL(10:0/10:0/22:0/26:1(9Z)); enzyme: Cardiolipin synthase (CMP-forming) (CRD1); EC 2.7.8.41
10. CL(10:0/10:0/22:0/26:1(9Z)) => CL(10:0/10:0/22:0/26:1(9Z)) (the change is not specified)
11. CL(10:0/10:0/22:0/26:1(9Z)) => 1-MLCL(0:0/10:0/10:0/22:0); enzyme: lipase Cldp1 (CENPK1137D_3078)
12. 1-MLCL(0:0/10:0/10:0/22:0) => 2-MLCL(10:0/10:0/22:0/0:0)
13. 2-MLCL(10:0/10:0/22:0/0:0) => 2-MLCL(10:0/10:0/22:0/0:0) (the change is not specified)
14. 2-MLCL(10:0/10:0/22:0/0:0) => CL(10:0/10:0/22:0/26:1(9Z)); enzyme: transacylase Taz1p (CENPK1137D_1833)

Proteins
Glycerol-3-phosphate O-acyltransferase 2 (GPT2, P36148); Glycerol-3-phosphate O-acyltransferase 1 (SCT1, P32784); acyl-CoA:lyso-phospholipid acyltransferase (ALE1, Q08548); Probable 1-acyl-sn-glycerol-3-phosphate acyltransferase (SLC1, P33333); Lipase 4 (TGL4, P36165); Lysophosphatidic acid:oleoyl-CoA acyltransferase 1 (LOA1, Q06508); Lipase 5 (TGL5, Q12043); CDP-diacylglycerol--glycerol-3-phosphate 3-phosphatidyltransferase (PGS1, P25578); Phosphatidate cytidylyltransferase, mitochondrial (TAM41, P53230); Phosphatidylglycerophosphatase GEP4, mitochondrial (GEP4, P38812); Protein UPS1, mitochondrial (UPS1, Q05776); Mitochondrial distribution and morphology protein 34 (MDM34, P53083); Phosphatidate cytidylyltransferase (CDS1, P38221); Mitochondrial distribution and morphology protein 35 (MDM35, O60200); Maintenance of mitochondrial morphology protein 1 (MMM1, P41800); Mitochondrial distribution and morphology protein 10 (MDM10, P18409); Mitochondrial distribution and morphology protein 12 (MDM12, Q92328); Cardiolipin synthase (CMP-forming) (CRD1, Q07560); lipase Cldp1 (CENPK1137D_3078, N1P9W4); transacylase Taz1p (CENPK1137D_1833, N1NWI7)

Metabolites
(2E)-Hexadecenoyl-CoA; 1-MLCL(0:0/10:0/10:0/22:0); 1-palmitoylglycerol 3-phosphate; 2-MLCL(10:0/10:0/22:0/0:0); CDP-DG(10:0/10:0); CDP-DG(22:0/26:1(9Z)); CL(10:0/10:0/22:0/26:1(9Z)); Coenzyme A; Cytidine monophosphate; Cytidine triphosphate; Glycerol 3-phosphate; Glycerone phosphate; Hydrogen Ion; NADP; NADPH; PA(10:0/10:0); PG(10:0/10:0); PGP(10:0/10:0); Palmityl-CoA; Phosphate; Pyrophosphate; Water

References
PMID 8196651, PMID 7961476, PMID 15210723, PMID 7476212, PMID 8789261, PMID 9169874, PMID 11544256, PMID 8196765, PMID 24374639, PMID 7608137, PMID 1332308, PMID 8972579, PMID 8203164

Pathway: Cardiolipin Biosynthesis CL(10:0/10:0/22:0/26:1(9Z)) (SMP0002871, PW003669)